dTDP-N-acetylviosamine biosynthesis in an organism or community that the file does not name
Subsystem of metaCycRxns (SysBioChalmers/RAVEN), a genome-scale metabolic model of an organism or community that the file does not name. It holds 4 reactions.

1. dTTP:alpha-D-glucose-1-phosphate thymidylyltransferase (DTDPGLUCOSEPP-RXN), EC 2.7.7.24
   Glucose-1-phosphate + H+ + TTP -> dTDPglucose + PPi

2. dTDPglucose 4,6-hydro-lyase (DTDPGLUCDEHYDRAT-RXN), EC 4.2.1.46
   dTDPglucose -> dTDP-4-oxo-6-deoxy-D-glucose + H2O

3. dTDP-4-amino-4,6-dideoxy-D-glucose:2-oxoglutarate aminotransferase (2.6.1.33-RXN), EC 2.6.1.33
   2-Oxoglutarate + dTDP-4-amino-4,6-dideoxy-D-glucose <-> dTDP-4-oxo-6-deoxy-D-glucose + L-Glutamate

4. acetyl-CoA:dTDP-4-amino-4,6-dideoxy-alpha-D-glucose N-acetyltransferase (RXN-13755), EC 2.3.1.209
   Acetyl-CoA + dTDP-4-amino-4,6-dideoxy-D-glucose -> CoA + dTDP-4-acetamido-4,6-dideoxy-D-glucose + H+
   Evidence: PMID 17905981